SRR9220424.asm1 (Gibbons-Lab/2021_microbiome_course_data): Oxidative Phosphorylation
Organism: an organism or community that the file does not name
20 reactions and 23 genes.
The model file names no subsystems; reactions are grouped by the subsystem or pathway that their identifiers have in BiGG, VMH, KEGG or MetaCyc, so a group may be only a fragment of its pathway.

1. ATP synthase (four protons for one ATP) (periplasm) (ATPS4rpp), EC 3.6.3.14
   ADP [cytosol] + 4 H+ [periplasm] + Phosphate [cytosol] ⇌ ATP [cytosol] + H2O [cytosol] + 3 H+ [cytosol]
   Genes: (k79_449_10 and k79_449_11 and k79_449_12 and k79_449_6) or (k79_449_10 and k79_449_11 and k79_449_12 and k79_449_13 and k79_449_6)

2. Calcium transport via ABC system (CA2abc), EC 3.6.3.8
   ATP [cytosol] + Calcium [extracellular space] + H2O [cytosol] → ADP [cytosol] + Calcium [cytosol] + H+ [cytosol] + Phosphate [cytosol]
   Genes: k79_468_1 or k79_60_4

3. CYO1b
   2 Ferrocytochrome c C42H53FeN8O6S2 + 0.5 O2 → 2 Ferricytochrome c C42H52FeN8O6S2 + H2O  (cytosol)

4. Formate dehydrogenase (quinone-8) (periplasm) (FDH4pp)
   Formate [periplasm] + 2 H+ [cytosol] + Ubiquinone-8 [cytosol] → CO2 [periplasm] + H+ [periplasm] + Ubiquinol-8 [cytosol]
   Genes: k79_477_37

5. NADH dehydrogenase (ubiquinone-8 & 3 protons) (periplasm) (NADH16pp), EC 1.6.5.3
   4 H+ [cytosol] + NADH [cytosol] + Ubiquinone-8 [cytosol] → 3 H+ [periplasm] + NAD+ [cytosol] + Ubiquinol-8 [cytosol]
   Genes: k79_110_19 or k79_477_36

6. NADH dehydrogenase (demethylmenaquinone-8 & 3 protons) (periplasm) (NADH18pp), EC 1.6.5.3
   2-Demethylmenaquinone 8 [cytosol] + 4 H+ [cytosol] + NADH [cytosol] → 2-Demethylmenaquinol 8 [cytosol] + 3 H+ [periplasm] + NAD+ [cytosol]
   Genes: k79_477_36

7. NADH dehydrogenase (ubiquinone-8 ) (NADH5)
   H+ + NADH + Ubiquinone-8 → NAD+ + Ubiquinol-8  (cytosol)
   Genes: k79_110_19

8. NADH dehydrogenase (demethylmenaquinone-8 & 0 protons) (NADH9)
   2-Demethylmenaquinone 8 + H+ + NADH → 2-Demethylmenaquinol 8 + NAD+  (cytosol)
   Genes: k79_110_19 or k79_477_36

9. Polyphosphate kinase (PPK)
   ATP + Phosphate → ADP + Diphosphate  (cytosol)
   Genes: k79_556_1

10. Polyphosphate kinase (PPK2)
   ATP + Diphosphate → ADP + Inorganic triphosphate  (cytosol)
   Genes: k79_556_1

11. Succinate dehyrdogenase (SUCD4)
   FADH2 + Ubiquinone-8 → FAD + Ubiquinol-8  (cytosol)
   Genes: k79_110_24

12. Succinate dehydrogenase (irreversible) (SUCDi)
   Ubiquinone-8 + Succinate → Fumarate + Ubiquinol-8  (cytosol)
   Genes: k79_214_87

13. Tetrathionate Dehydrogenase ubiquinone 8  periplasm (TETDHpp3)
   Ubiquinol-8 [cytosol] + Tetrathionate [periplasm] → 2 H+ [periplasm] + Ubiquinone-8 [cytosol] + 2 Thiosulfate [periplasm]

14. Thioredoxin reductase (NADPH) (TRDR), EC 1.6.4.5, 1.8.1.9
   H+ + NADPH + Oxidized thioredoxin → NADP+ + Reduced thioredoxin  (cytosol)
   Genes: k79_172_3 or k79_438_4 or k79_459_6 or k79_464_2 or k79_464_3 or k79_521_57 or k79_555_11 or k79_555_12 or (k79_172_3 and k79_464_3) or (k79_459_6 and k79_521_57) or (k79_464_3 and k79_521_57)

15. Formate Dehydrogenase (menaquinone-8) (periplasm) (FDH5pp)
   Formate [periplasm] + 2 H+ [cytosol] + Menaquinone 8 [cytosol] → CO2 [periplasm] + H+ [periplasm] + Menaquinol 8 [cytosol]
   Genes: k79_477_37

16. Nitrate reductase (Menaquinol-8) (NO3R2)
   2 H+ [cytosol] + Menaquinol 8 [cytosol] + Nitrate [cytosol] → H2O [cytosol] + 2 H+ [extracellular space] + Menaquinone 8 [cytosol] + Nitrite [cytosol]
   Genes: k79_477_37

17. NADH dehydrogenase (menaquinone-8 & 0 protons) (NADH10)
   H+ + Menaquinone 8 + NADH → Menaquinol 8 + NAD+  (cytosol)
   Genes: k79_110_19 or k79_477_36

18. NADH dehydrogenase (menaquinone-8 & 3 protons) (periplasm) (NADH17pp), EC 1.6.5.3
   4 H+ [cytosol] + Menaquinone 8 [cytosol] + NADH [cytosol] → 3 H+ [periplasm] + Menaquinol 8 [cytosol] + NAD+ [cytosol]
   Genes: k79_477_36

19. NADPH Quinone Reductase (Menaquinone-8) (NADPHQR3)
   H+ + Menaquinone 8 + NADPH → Menaquinol 8 + NADP+  (cytosol)
   Genes: k79_438_4 and k79_477_37

20. Nitrite Reductase (NADH) (NTRIR2x), EC 1.7.1.15, 1.7.1.4
   5 H+ + 3 NADH + Nitrite → 2 H2O + 3 NAD+ + Ammonium  (cytosol)
   Genes: k79_172_5 or k79_521_58

Genes: k79_449_10, k79_449_11, k79_449_12, k79_449_6, k79_449_13, k79_468_1, k79_60_4, k79_477_37, k79_110_19, k79_477_36, k79_438_4, k79_172_5, k79_521_58, k79_556_1, k79_110_24, k79_214_87, k79_172_3, k79_459_6, k79_464_2, k79_464_3, k79_521_57, k79_555_11, k79_555_12